Pathway: Pyrimidine metabolism - Paenibacillus polymyxa SC2
KEGG pathway ppm00240
Organism: Paenibacillus polymyxa SC2 (Prokaryotes > Bacteria > Bacilli > Paenibacillus)
The steps and any description are KEGG's general ones. This genome's genes are matched to them by orthology.
Class: Metabolism > Nucleotide metabolism

Pyrimidine deoxyribonucleotide biosynthesis, UDP => dTTP (module M00938, complete in this genome)
(1) UDP => dUDP. dUDP + Thioredoxin disulfide + H2O <=> Thioredoxin + UDP (R02018, EC 1.17.4.1). Catalysed by ribonucleoside-diphosphate reductase alpha chain: nrdA (PPSC2_02705), nrdE (PPSC2_09305), PPSC2_27650; ribonucleoside-diphosphate reductase beta chain: nrdB (PPSC2_02700), nrdF (PPSC2_09300), PPSC2_27655.
(2) dUDP <=> dUTP. ATP + dUDP <=> ADP + dUTP (R02331, EC 2.7.4.6). Catalysed by nucleoside-diphosphate kinase: ndk (PPSC2_14600).
(3) dUTP => dUMP. dUTP + H2O <=> dUMP + Diphosphate (R02100, EC 3.6.1.23). Catalysed by dUTP diphosphatase: dut (PPSC2_10145).
(4) dUMP => dTMP. dUMP + 5,10-Methylenetetrahydrofolate <=> Dihydrofolate + dTMP (R02101, EC 2.1.1.45). Catalysed by thymidylate synthase: thyA (PPSC2_13525).
(5) dTMP => dTDP. ATP + dTMP <=> ADP + dTDP (R02094, EC 2.7.4.9). Catalysed by dTMP kinase: tmk (PPSC2_00085), PPSC2_26425.
(6) dTDP <=> dTTP. ATP + dTDP <=> ADP + dTTP (R02093, EC 2.7.4.6). Catalysed by nucleoside-diphosphate kinase: ndk.

Pyrimidine ribonucleotide biosynthesis, UMP => UDP/UTP,CDP/CTP (module M00052, complete in this genome)
(1) UMP <=> UDP. ATP + UMP <=> ADP + UDP (R00158, EC 2.7.4.22). Catalysed by uridylate kinase: smbA (PPSC2_10040).
(2) UDP <=> UTP. ATP + UDP <=> ADP + UTP (R00156, EC 2.7.4.6). Catalysed by nucleoside-diphosphate kinase: ndk.
(3) UTP => CTP. ATP + UTP + Ammonia <=> ADP + Orthophosphate + CTP (R00571, EC 6.3.4.2). Catalysed by CTP synthase: pyrG (PPSC2_00685). Alternatively: ATP + UTP + L-Glutamine + H2O <=> ADP + Orthophosphate + CTP + L-Glutamate (R00573, EC 6.3.4.2). Catalysed by CTP synthase: pyrG.
(4) CTP <=> CDP. ATP + CDP <=> ADP + CTP (R00570, EC 2.7.4.6). Catalysed by nucleoside-diphosphate kinase: ndk.

Deoxyribonucleotide biosynthesis, ADP/GDP/CDP/UDP => dATP/dGTP/dCTP/dUTP (module M00053, complete in this genome)
(1) ADP => dADP. dADP + Thioredoxin disulfide + H2O <=> Thioredoxin + ADP (R02017, EC 1.17.4.1). Catalysed by ribonucleoside-diphosphate reductase alpha chain: nrdA, nrdE, PPSC2_27650; ribonucleoside-diphosphate reductase beta chain: nrdB, nrdF, PPSC2_27655.
(2) dADP => dATP. ATP + dADP <=> ADP + dATP (R01137, EC 2.7.4.6). Catalysed by nucleoside-diphosphate kinase: ndk.
(3) New starting compound: GDP => dGDP. dGDP + Thioredoxin disulfide + H2O <=> GDP + Thioredoxin (R02019, EC 1.17.4.1). Catalysed by ribonucleoside-diphosphate reductase alpha chain: nrdA, nrdE, PPSC2_27650; ribonucleoside-diphosphate reductase beta chain: nrdB, nrdF, PPSC2_27655.
(4) dGDP => dGTP. ATP + dGDP <=> ADP + dGTP (R01857, EC 2.7.4.6). Catalysed by nucleoside-diphosphate kinase: ndk.
(5) New starting compound: CDP => dCDP. dCDP + Thioredoxin disulfide + H2O <=> Thioredoxin + CDP (R02024, EC 1.17.4.1). Catalysed by ribonucleoside-diphosphate reductase alpha chain: nrdA, nrdE, PPSC2_27650; ribonucleoside-diphosphate reductase beta chain: nrdB, nrdF, PPSC2_27655.
(6) dCDP <=> dCTP. ATP + dCDP <=> ADP + dCTP (R02326, EC 2.7.4.6). Catalysed by nucleoside-diphosphate kinase: ndk.
(7) New starting compound: UDP => dUDP. Reaction R02018 (nrdA, nrdE, PPSC2_27650, nrdB, nrdF, PPSC2_27655), as in step 1 of module M00938.
(8) dUDP <=> dUTP. Reaction R02331 (ndk), as in step 2 of module M00938.

De novo pyrimidine biosynthesis, glutamine (+ PRPP) => UMP (module M00051, partly present)
(1) L-Glutamine => Carbamoyl phosphate. 2 ATP + L-Glutamine + HCO3- + H2O <=> 2 ADP + Orthophosphate + L-Glutamate + Carbamoyl phosphate (R00575, EC 6.3.5.5). Catalysed by carbamoyl-phosphate synthase large subunit: carB (PPSC2_16480); carbamoyl-phosphate synthase small subunit: carA (PPSC2_16485).
(2) Carbamoyl phosphate => N-Carbamoyl-L-aspartate. Carbamoyl phosphate + L-Aspartate <=> Orthophosphate + N-Carbamoyl-L-aspartate (R01397, EC 2.1.3.2). Catalysed by aspartate carbamoyltransferase catalytic subunit: pyrB (PPSC2_16495).
(3) N-Carbamoyl-L-aspartate <=> (S)-Dihydroorotate. (S)-Dihydroorotate + H2O <=> N-Carbamoyl-L-aspartate (R01993, EC 3.5.2.3). Catalysed by dihydroorotase: pyrC (PPSC2_16490).
(4) (S)-Dihydroorotate <=> Orotate. (S)-Dihydroorotate + Quinone <=> Orotate + Hydroquinone (R01868, EC 1.3.5.2). Catalysed by dihydroorotate dehydrogenase: pyrD1 (PPSC2_09060). Alternatively: (S)-Dihydroorotate + NAD+ <=> Orotate + H+ + NADH (R01869, EC 1.3.1.14). Catalysed by dihydroorotate dehydrogenase electron transfer subunit: pyrK (PPSC2_24790); dihydroorotate dehydrogenase (NAD+) catalytic subunit: pyrD3 (PPSC2_24785).
(5) Orotate + 5-Phospho-alpha-D-ribose 1-diphosphate <=> Orotidine 5'-phosphate. Orotidine 5'-phosphate + Diphosphate <=> Orotate + 5-Phospho-alpha-D-ribose 1-diphosphate (R01870, EC 2.4.2.10). Catalysed by orotate phosphoribosyltransferase: pyrE (PPSC2_16470).
(6) Orotidine 5'-phosphate => UMP. Orotidine 5'-phosphate <=> UMP + CO2 (R00965, EC 4.1.1.23). Catalysed by orotidine-5'-phosphate decarboxylase: pyrF (PPSC2_16475).

Further reactions
* Uracil => UMP. UMP + Diphosphate <=> Uracil + 5-Phospho-alpha-D-ribose 1-diphosphate (R00966, EC 2.4.2.9). Catalysed by uracil phosphoribosyltransferase: upp (PPSC2_23295); pyrimidine operon attenuation protein / uracil phosphoribosyltransferase: pyrR (PPSC2_16500).
* UMP => Uridine. UMP + H2O <=> Uridine + Orthophosphate (R00963, EC 3.1.3.5). Catalysed by 5'-nucleotidase / UDP-sugar diphosphatase: sasH (PPSC2_05605).
* Uridine => UMP. ATP + Uridine <=> ADP + UMP (R00964, EC 2.7.1.48). Catalysed by uridine kinase: udk (PPSC2_01450).
* Uridine => UMP. UTP + Uridine <=> UDP + UMP (R00967). Catalysed by uridine kinase: udk.
* Uridine => UMP. GTP + Uridine <=> GDP + UMP (R00968, EC 2.7.1.48). Catalysed by uridine kinase: udk.
* Uridine => UMP. ITP + Uridine <=> IDP + UMP (R00970). Catalysed by uridine kinase: udk.
* Uridine <=> Uracil. Uridine + Orthophosphate <=> Uracil + alpha-D-Ribose 1-phosphate (R01876, EC 2.4.2.2). Catalysed by pyrimidine-nucleoside phosphorylase: pdp (PPSC2_21835); purine/pyrimidine-nucleoside phosphorylase: PPSC2_06560.
* Uridine => UMP. dGTP + Uridine <=> dGDP + UMP (R01880). Catalysed by uridine kinase: udk.
* Uridine => UMP. dTTP + Uridine <=> dTDP + UMP (R02097). Catalysed by uridine kinase: udk.
* Uridine => UMP. dCTP + Uridine <=> dCDP + UMP (R02327). Catalysed by uridine kinase: udk.
* Uridine => UMP. dUTP + Uridine <=> dUDP + UMP (R02332). Catalysed by uridine kinase: udk.
* dUMP => dUDP. ATP + dUMP <=> ADP + dUDP (R02098, EC 2.7.4.9). Catalysed by dTMP kinase: tmk, PPSC2_26425.
* dUMP => Deoxyuridine. dUMP + H2O <=> Deoxyuridine + Orthophosphate (R02102, EC 3.1.3.5). Catalysed by 5'-nucleotidase / UDP-sugar diphosphatase: sasH.
* Deoxyuridine => dUMP. ATP + Deoxyuridine <=> ADP + dUMP (R02099, EC 2.7.1.21). Catalysed by thymidine kinase: tdk (PPSC2_14985), PPSC2_27905.
* Deoxyuridine <=> Uracil. Deoxyuridine + Orthophosphate <=> Uracil + 2-Deoxy-D-ribose 1-phosphate (R02484, EC 2.4.2.2). Catalysed by pyrimidine-nucleoside phosphorylase: pdp.
* dTMP => Thymidine. dTMP + H2O <=> Thymidine + Orthophosphate (R01569, EC 3.1.3.5). Catalysed by 5'-nucleotidase / UDP-sugar diphosphatase: sasH.
* Thymidine => dTMP. ATP + Thymidine <=> ADP + dTMP (R01567, EC 2.7.1.21). Catalysed by thymidine kinase: tdk, PPSC2_27905.
* Thymidine <=> Thymine + 2-Deoxy-D-ribose 1-phosphate. Thymidine + Orthophosphate <=> Thymine + 2-Deoxy-D-ribose 1-phosphate (R01570, EC 2.4.2.2). Catalysed by pyrimidine-nucleoside phosphorylase: pdp; purine/pyrimidine-nucleoside phosphorylase: PPSC2_06560.
* dTTP => dTMP. dTTP + H2O <=> dTMP + Diphosphate (R11323, EC 3.6.1.-). Catalysed by nucleoside triphosphate pyrophosphatase: maf (PPSC2_19410).
* UTP => UMP. UTP + H2O <=> UMP + Diphosphate (R00662, EC 3.6.1.-). Catalysed by nucleoside triphosphate pyrophosphatase: maf.
* UTP => dUTP. UTP + Formate <=> dUTP + CO2 + H2O (R11635, EC 1.1.98.6). Catalysed by ribonucleoside-triphosphate reductase (formate): nrdD (PPSC2_23825), PPSC2_28075.
* CTP => CMP. CTP + H2O <=> CMP + Diphosphate (R00515, EC 3.6.1.-). Catalysed by nucleoside triphosphate pyrophosphatase: maf.
* Cytosine <=> Cytidine. Cytidine + Orthophosphate <=> Cytosine + alpha-D-Ribose 1-phosphate (R02296, EC 2.4.2.2). Catalysed by pyrimidine-nucleoside phosphorylase: pdp; purine/pyrimidine-nucleoside phosphorylase: PPSC2_06560.
* Cytidine => CMP. ATP + Cytidine <=> ADP + CMP (R00513, EC 2.7.1.48). Catalysed by uridine kinase: udk.
* CMP => Cytidine. CMP + H2O <=> Cytidine + Orthophosphate (R00511, EC 3.1.3.5). Catalysed by 5'-nucleotidase / UDP-sugar diphosphatase: sasH.
* Cytidine => CMP. UTP + Cytidine <=> UDP + CMP (R00516). Catalysed by uridine kinase: udk.
* CMP <=> CDP. ATP + CMP <=> ADP + CDP (R00512, EC 2.7.4.25). Catalysed by CMP/dCMP kinase: cmk (PPSC2_14725).
* dCMP => dUMP. dCMP + H2O <=> dUMP + Ammonia (R01663, EC 3.5.4.12). Catalysed by dCMP deaminase: comEB (PPSC2_17085).
* dCMP => Deoxycytidine. dCMP + H2O <=> Deoxycytidine + Orthophosphate (R01664, EC 3.1.3.5). Catalysed by 5'-nucleotidase / UDP-sugar diphosphatase: sasH.
* Deoxycytidine => dCMP. ATP + Deoxycytidine <=> ADP + dCMP (R01666, EC 2.7.1.74). Catalysed by deoxyadenosine/deoxycytidine kinase: dck (PPSC2_04615).
* dCMP <=> dCDP. ATP + dCMP <=> ADP + dCDP (R01665, EC 2.7.4.25). Catalysed by CMP/dCMP kinase: cmk.
* 2'-Deoxy-5-hydroxymethylcytidine-5'-diphosphate => 2'-Deoxy-5-hydroxymethylcytidine-5'-triphosphate. 2'-Deoxy-5-hydroxymethylcytidine-5'-diphosphate + ATP <=> 2'-Deoxy-5-hydroxymethylcytidine-5'-triphosphate + ADP (R00139, EC 2.7.4.6). Catalysed by nucleoside-diphosphate kinase: ndk.
* Deoxycytidine => Deoxyuridine. Deoxycytidine + H2O <=> Deoxyuridine + Ammonia (R02485, EC 3.5.4.5). Catalysed by cytidine deaminase: cdd (PPSC2_21855).
* dCTP => dUTP. dCTP + H2O <=> dUTP + Ammonia (R02325, EC 3.5.4.13). Catalysed by dCTP deaminase: PPSC2_27070.
* Cytidine => CMP. GTP + Cytidine <=> GDP + CMP (R00517, EC 2.7.1.48). Catalysed by uridine kinase: udk.
* Cytidine => CMP. dATP + Cytidine <=> dADP + CMP (R01548). Catalysed by uridine kinase: udk.
* Cytidine => Uridine. Cytidine + H2O <=> Uridine + Ammonia (R01878, EC 3.5.4.5). Catalysed by cytidine deaminase: cdd.
* Cytidine => CMP. dGTP + Cytidine <=> dGDP + CMP (R02091). Catalysed by uridine kinase: udk.
* Cytidine => CMP. dCTP + Cytidine <=> dCDP + CMP (R02371). Catalysed by uridine kinase: udk.
* Cytidine => CMP. dUTP + Cytidine <=> dUDP + CMP (R02372). Catalysed by uridine kinase: udk.
* CTP => dCTP. CTP + Formate <=> dCTP + CO2 + H2O (R11636, EC 1.1.98.6). Catalysed by ribonucleoside-triphosphate reductase (formate): nrdD, PPSC2_28075.
* 2',3'-Cyclic UMP => 3'-UMP. 2',3'-Cyclic UMP + H2O <=> 3'-UMP (R03538, EC 3.1.4.16). Catalysed by 2',3'-cyclic-nucleotide 2'-phosphodiesterase / 3'-nucleotidase: cpdB1 (PPSC2_02370), cpdB3 (PPSC2_21775); 2',3'-cyclic-nucleotide 2'-phosphodiesterase: ymdB (PPSC2_10260).
* 3'-UMP => Uridine. 3'-UMP + H2O <=> Uridine + Orthophosphate (R01877, EC 3.1.3.6). Catalysed by 2',3'-cyclic-nucleotide 2'-phosphodiesterase / 3'-nucleotidase: cpdB1, cpdB3.
* 2',3'-Cyclic CMP => 3'-CMP. 2',3'-Cyclic CMP + H2O <=> 3'-CMP (R03929, EC 3.1.4.16). Catalysed by 2',3'-cyclic-nucleotide 2'-phosphodiesterase / 3'-nucleotidase: cpdB1, cpdB3; 2',3'-cyclic-nucleotide 2'-phosphodiesterase: ymdB.
* 3'-CMP => Cytidine. 3'-CMP + H2O <=> Cytidine + Orthophosphate (R02370, EC 3.1.3.6). Catalysed by 2',3'-cyclic-nucleotide 2'-phosphodiesterase / 3'-nucleotidase: cpdB1, cpdB3.

Other genes on the map
* yunD (PPSC2_08090): 5'-nucleotidase

Compounds on the reference map, across all species
UDP; UDP-glucose; DNA; RNA; CMP; CTP; L-Glutamine; UTP; Urea; beta-Alanine; UMP; Uracil; CDP; 5-Phospho-alpha-D-ribose 1-diphosphate; Carbamoyl phosphate; Thymine; Thymidine; 3-Oxopropanoate; dCMP; Orotate; Uridine; (S)-Dihydroorotate; Thioredoxin; Thioredoxin disulfide; dTDP; dTMP; dUMP; Cytosine; Malonate; 5,6-Dihydrouracil; N-Carbamoyl-L-aspartate; dCTP; dTTP; dUTP; Cytidine; Deoxyuridine; 2-Deoxy-D-ribose 1-phosphate; dCDP; Barbiturate; Deoxycytidine; 5,6-Dihydrothymine; 3-Hydroxypropanoate; Orotidine 5'-phosphate; Pseudouridine 5'-phosphate; dUDP; 3'-UMP; Carbamate; Pseudouridine; Methylmalonate; 2',3'-Cyclic CMP; 2',3'-Cyclic UMP; 5-Methylcytosine; 3-Ureidopropionate; 5-Hydroxymethyldeoxycytidylate; 3-Ureidoisobutyrate; 3-Aminoisobutyric acid; 5-Methylbarbiturate; 3'-CMP; P1,P4-Bis(5'-uridyl) tetraphosphate; 2'-Deoxy-5-hydroxymethylcytidine-5'-diphosphate; 2'-Deoxy-5-hydroxymethylcytidine-5'-triphosphate; 3-Oxo-3-ureidopropanoate; (Z)-3-Ureidoacrylate peracid; (Z)-3-Peroxyaminoacrylate; Aminoacrylate; Ureidoacrylate

Modules complete in this genome
* Pyrimidine ribonucleotide biosynthesis, UMP => UDP/UTP,CDP/CTP (M00052)
* Deoxyribonucleotide biosynthesis, ADP/GDP/CDP/UDP => dATP/dGTP/dCTP/dUTP (M00053)
* Pyrimidine deoxyribonucleotide biosynthesis, UDP => dTTP (M00938)
